superpathway of chorismate metabolism in an organism or community that the file does not name
Subsystem of gapfilled_cpd11463_c0 (C-CoMP-STC/GEM-mit1002), a genome-scale metabolic model of an organism or community that the file does not name. It holds 3 reactions and 5 genes.
The model file names no subsystems; reactions are grouped by the subsystem or pathway that their identifiers have in BiGG, VMH, KEGG or MetaCyc, so a group may be only a fragment of its pathway.

1. 5-demethylubiquinone-8 methyltransferase, EC 2.1.1.64
   S-Adenosyl-L-methionine + 2-Octaprenyl-3-methyl-5-hydroxy-6-methoxy-1,4-benzoquinol ⇌ S-Adenosyl-homocysteine + H+ + Ubiquinol-8  (cytosol)
   Genes: 3656 or 2109

2. 2-Octaprenyl-6-methoxy-benzoquinol methylase, EC 2.1.1.201
   S-Adenosyl-L-methionine + 2-Octaprenyl-6-methoxy-1,4-benzoquinol ⇌ S-Adenosyl-homocysteine + H+ + 2-Octaprenyl3-methyl-6-methoxy- 1,4-benzoquinol  (cytosol)
   Genes: 3512

3. GTP 7,8-8,9-dihydrolase, EC 3.5.4.16
   H2O + GTP → Formate + H+ + 7,8-Dihydroneopterin 3'-triphosphate  (cytosol)
   Genes: 3740 or 3636

Genes: 3656, 2109, 3740, 3636, 3512